Nucleotide Salvage Pathway in an organism or community that the file does not name
Subsystem of B_fragilis_HM_20 (behzadk/ParaGEM), a genome-scale metabolic model of an organism or community that the file does not name. It holds 96 reactions and 41 genes.
The model file names no subsystems; reactions are grouped by the subsystem or pathway that their identifiers have in BiGG, VMH, KEGG or MetaCyc, so a group may be only a fragment of its pathway.

1. Adenylate kinase, EC 2.7.4.3
   AMP + ATP <-> 2 ADP  (cytosol)
   Genes: EFR51745_1

2. Adentylate kinase (GTP), EC 2.7.4.4
   AMP + GTP <-> ADP + GDP  (cytosol)
   Genes: EFR51745_1 or EFR55072_1

3. AMP nucleosidase, EC 3.2.2.4
   AMP + H2O -> Adenine + Alpha-D-Ribose 5-phosphate  (cytosol)
   Genes: EFR53272_1

4. Adenine deaminase, EC 3.5.4.2
   Adenine + H+ + H2O -> Hypoxanthine + Ammonium  (cytosol)
   Genes: EFR52265_1

5. Purine-nucleoside phosphorylase (Inosine), EC 2.4.2.15
   Inosine + Phosphate <-> Hypoxanthine + Alpha-D-Ribose 1-phosphate  (cytosol)
   Genes: EFR55785_1 or EFR55829_1

6. Purine-nucleoside phosphorylase (Deoxyinosine), EC 2.4.2.4
   Deoxyinosine + Phosphate <-> 2-Deoxy-D-ribose 1-phosphate + Hypoxanthine  (cytosol)
   Genes: EFR55785_1 or EFR55829_1

7. Deoxyuridine phosphorylase, EC 2.4.2.4
   Deoxyuridine + Phosphate <-> 2-Deoxy-D-ribose 1-phosphate + Uracil  (cytosol)
   Genes: EFR55785_1 or EFR55829_1

8. Purine-nucleoside phosphorylase (Deoxyadenosine), EC 2.4.2.1
   Deoxyadenosine + Phosphate <-> 2-Deoxy-D-ribose 1-phosphate + Adenine  (cytosol)
   Genes: EFR55785_1 or EFR55829_1

9. Purine-nucleoside phosphorylase (Deoxyguanosine), EC 2.4.2.4
   Deoxyguanosine + Phosphate <-> 2-Deoxy-D-ribose 1-phosphate + Guanine  (cytosol)
   Genes: EFR55785_1 or EFR55829_1

10. Guanine deaminase, EC 3.5.4.3
   Guanine + H+ + H2O -> Ammonium + Xanthine  (cytosol)
   Genes: EFR52281_1

11. Purine-nucleoside phosphorylase (Xanthosine), EC 2.4.2.1
   Phosphate + Xanthosine <-> Alpha-D-Ribose 1-phosphate + Xanthine  (cytosol)
   Genes: EFR55785_1 or EFR55829_1

12. Purine-nucleoside phosphorylase (Adenosine), EC 2.4.2.1
   Adenosine + Phosphate <-> Adenine + Alpha-D-Ribose 1-phosphate  (cytosol)
   Genes: EFR55785_1 or EFR55829_1

13. Adenine phosphoribosyltransferase, EC 2.4.2.8
   Adenine + 5-Phospho-alpha-D-ribose 1-diphosphate -> AMP + Diphosphate  (cytosol)
   Genes: EFR54188_1

14. Purine-nucleoside phosphorylase (Guanosine), EC 2.4.2.15
   Guanosine + Phosphate <-> Guanine + Alpha-D-Ribose 1-phosphate  (cytosol)
   Genes: EFR55785_1 or EFR55829_1

15. Guanine phosphoribosyltransferase, EC 2.4.2.8
   Guanine + 5-Phospho-alpha-D-ribose 1-diphosphate -> GMP + Diphosphate  (cytosol)
   Genes: EFR54188_1

16. Guanylate kinase (GMP:ATP), EC 2.7.4.8
   ATP + GMP <-> ADP + GDP  (cytosol)
   Genes: EFR55072_1

17. 5'-nucleotidase (GMP), EC 3.1.3.5
   GMP + H2O -> Guanosine + Phosphate  (cytosol)
   Genes: EFR52426_1

18. Pyrimidine-nucleoside phosphorylase (uracil), EC 2.4.2.3
   Phosphate + Uridine <-> Alpha-D-Ribose 1-phosphate + Uracil  (cytosol)
   Genes: EFR55829_1

19. Uracil phosphoribosyltransferase, EC 2.4.2.9
   5-Phospho-alpha-D-ribose 1-diphosphate + Uracil -> Diphosphate + UMP  (cytosol)
   Genes: EFR55395_1

20. 5'-nucleotidase (UMP), EC 3.1.3.5
   H2O + UMP -> Phosphate + Uridine  (cytosol)
   Genes: EFR52426_1 or EFR53609_1

21. Uridine kinase  ATPUridine, EC 2.7.1.48
   ATP + Uridine -> ADP + H+ + UMP  (cytosol)
   Genes: EFR54546_1 or EFR55493_1

22. UMP kinase, EC 2.7.4.4
   ATP + UMP <-> ADP + UDP  (cytosol)
   Genes: EFR51330_1 or EFR55109_1

23. Uridine kinase (GTP:Uridine), EC 2.7.1.48
   GTP + Uridine -> GDP + H+ + UMP  (cytosol)
   Genes: EFR54546_1 or EFR55493_1

24. Xanthine phosphoribosyltransferase, EC 2.4.2.8
   5-Phospho-alpha-D-ribose 1-diphosphate + Xanthine -> Diphosphate + Xanthosine 5'-phosphate  (cytosol)
   Genes: EFR52337_1

25. 5'-nucleotidase (XMP), EC 3.1.3.5
   H2O + Xanthosine 5'-phosphate -> Phosphate + Xanthosine  (cytosol)
   Genes: EFR52426_1

26. Ap4A synthetase, EC 2.7.7
   2 ATP + H+ -> P1,P4-Bis(5'-adenosyl) tetraphosphate + Diphosphate  (cytosol)
   Genes: EFR55178_1

27. Ap4A hydrolase, EC 3.6.1.41
   P1,P4-Bis(5'-adenosyl) tetraphosphate + H2O -> 2 ADP + 2 H+  (cytosol)

28. ATP amine hydrolysis (spontaneous), EC 3.5.4.18
   ATP + H+ + H2O -> ITP + Ammonium  (cytosol)
   Genes: none (spontaneous)

29. Adentylate kinase (ITP)
   AMP + ITP <-> ADP + IDP  (cytosol)
   Genes: EFR51745_1

30. Nucleoside-triphosphatase (ITP), EC 3.6.1.5
   H2O + ITP -> H+ + IDP + Phosphate  (cytosol)
   Genes: EFR51323_1

31. Nucleoside triphosphate pyrophosphorylase (itp), EC 3.6.1.8
   H2O + ITP -> H+ + IMP + Diphosphate  (cytosol)
   Genes: EFR51683_1 or EFR55936_1

32. Cytidylate kinase (CMP), EC 2.7.4.25
   ATP + CMP <-> ADP + CDP  (cytosol)
   Genes: EFR55109_1

33. Nucleoside-diphosphate kinase (ATP:CDP), EC 2.7.4.6
   ATP + CDP <-> ADP + CTP  (cytosol)
   Genes: EFR55310_1

34. Nucleoside-triphosphatase (CTP), EC 3.6.1.5
   CTP + H2O -> CDP + H+ + Phosphate  (cytosol)
   Genes: EFR51323_1

35. Ribonucleoside-diphosphate reductase (CDP), EC 1.17.4.1
   CDP + Reduced thioredoxin -> DCDP + H2O + Oxidized thioredoxin  (cytosol)
   Genes: EFR53544_1 or EFR55196_1 or (EFR52575_1 and EFR52576_1)

36. Cytidylate kinase (dCMP), EC 2.7.4.25
   ATP + DCMP <-> ADP + DCDP  (cytosol)
   Genes: EFR55109_1

37. Nucleoside-diphosphate kinase (ATP:dCDP), EC 2.7.4.6
   ATP + DCDP <-> ADP + DCTP  (cytosol)
   Genes: EFR55310_1

38. Nucleoside triphosphate pyrophosphorylase (dctp), EC 3.6.1.65
   DCTP + H2O -> DCMP + H+ + Diphosphate  (cytosol)
   Genes: EFR51683_1

39. 5'-nucleotidase (dCMP), EC 3.1.3.89
   DCMP + H2O -> Deoxycytidine + Phosphate  (cytosol)
   Genes: EFR52426_1

40. Deoxycytidine deaminase, EC 3.5.4.5
   Deoxycytidine + H+ + H2O -> Deoxyuridine + Ammonium  (cytosol)
   Genes: EFR52147_1

41. Deoxyuridine kinase (ATP:Deoxyuridine), EC 2.7.1.21
   ATP + Deoxyuridine -> ADP + DUMP + H+  (cytosol)
   Genes: EFR53613_1

42. 5'-nucleotidase (dUMP), EC 3.1.3.89
   DUMP + H2O -> Deoxyuridine + Phosphate  (cytosol)
   Genes: EFR52426_1 or EFR53609_1

43. Thymidylate synthase, EC 2.1.1.45
   DUMP + 5,10-Methylenetetrahydrofolate -> 7,8-Dihydrofolate + DTMP  (cytosol)
   Genes: EFR55097_1

44. DTMP kinase, EC 2.7.4.9
   ATP + DTMP <-> ADP + DTDP  (cytosol)

45. Nucleoside-diphosphate kinase (ATP:dTDP), EC 2.7.4.6
   ATP + DTDP <-> ADP + DTTP  (cytosol)
   Genes: EFR55310_1

46. Nucleoside triphosphate pyrophosphorylase (dttp), EC 3.6.1.19
   DTTP + H2O -> DTMP + H+ + Diphosphate  (cytosol)
   Genes: EFR51683_1

47. 5'-nucleotidase (dTMP), EC 3.1.3.89
   DTMP + H2O -> Phosphate + Thymidine  (cytosol)
   Genes: EFR52426_1 or EFR53609_1

48. Thymidine kinase (ATP:thymidine), EC 2.7.1.21
   ATP + Thymidine -> ADP + DTMP + H+  (cytosol)
   Genes: EFR53613_1

49. Uridylate kinase (dUMP), EC 2.7.4.9
   ATP + DUMP <-> ADP + DUDP  (cytosol)
   Genes: EFR55109_1

50. Nucleoside-diphosphate kinase (ATP:dUDP), EC 2.7.4.6
   ATP + DUDP <-> ADP + DUTP  (cytosol)
   Genes: EFR55310_1

51. DUTP diphosphatase, EC 3.6.1.23
   DUTP + H2O -> DUMP + H+ + Diphosphate  (cytosol)
   Genes: EFR51683_1 or EFR53993_1

52. Nucleoside triphosphate pyrophosphorylase (ctp), EC 3.6.1.8
   CTP + H2O -> CMP + H+ + Diphosphate  (cytosol)
   Genes: EFR51683_1

53. Ribonucleoside triphosphate reductase  CTP, EC 1.17.4.2
   CTP + Reduced thioredoxin -> DCTP + H2O + Oxidized thioredoxin  (cytosol)
   Genes: EFR53502_1 or EFR55057_1

54. Ribonucleoside-triphosphate reductase (CTP) (flavodoxin)
   CTP + Flavodoxin (reduced) - obsolete -> DCTP + H2O + Flavodoxin (oxidized) - obsolete  (cytosol)
   Genes: EFR53540_1 and EFR55057_1

55. Ribonucleoside-triphosphate reductase (CTP) (flavodoxin)
   CTP + 2 Flavodoxin reduced + 2 H+ -> DCTP + 2 Flavodoxin semi oxidized + H2O  (cytosol)
   Genes: EFR53540_1 and EFR55057_1

56. Diguanylate cyclase
   2 GTP -> 2 Diphosphate + Cyclic diguanosine monophosphate  (cytosol)
   Genes: EFR51525_1 or EFR53110_1 or EFR53533_1 or EFR53843_1 or EFR56033_1

57. GTP amine hydrolysis (spontaneous)
   GTP + H+ + H2O -> Ammonium + XTP  (cytosol)
   Genes: none (spontaneous)

58. Nucleoside triphosphate pyrophosphorylase (xtp), EC 3.6.1.66
   H2O + XTP -> H+ + Diphosphate + Xanthosine 5'-phosphate  (cytosol)
   Genes: EFR55936_1

59. Linear diguanylate phosphodiesterase
   H2O + 5-Phosphoguanylyl(3->5)guanosine -> 2 GMP + H+  (cytosol)

60. Nucleoside-diphosphate kinase (ATP:GDP), EC 2.7.4.6
   ATP + GDP <-> ADP + GTP  (cytosol)
   Genes: EFR55310_1

61. Nucleoside-diphosphate kinase (ATP:UDP), EC 2.7.4.6
   ATP + UDP <-> ADP + UTP  (cytosol)
   Genes: EFR55310_1

62. Nucleoside triphosphate pyrophosphorylase (utp), EC 3.6.1.8
   H2O + UTP -> H+ + Diphosphate + UMP  (cytosol)
   Genes: EFR51683_1

63. Ribonucleoside triphosphate reductase  UTP, EC 1.17.4.2
   Reduced thioredoxin + UTP -> DUTP + H2O + Oxidized thioredoxin  (cytosol)
   Genes: EFR53502_1 or EFR55057_1

64. Ribonucleoside-triphosphate reductase (UTP) (flavodoxin)
   UTP + Flavodoxin (reduced) - obsolete -> DUTP + H2O + Flavodoxin (oxidized) - obsolete  (cytosol)
   Genes: EFR53540_1 and EFR55057_1

65. Ribonucleoside-triphosphate reductase (UTP) (flavodoxin)
   2 Flavodoxin reduced + 2 H+ + UTP -> DUTP + 2 Flavodoxin semi oxidized + H2O  (cytosol)
   Genes: EFR53540_1 and EFR55057_1

66. Nicotinate-nucleotide adenylyltransferase, EC 2.7.7.18
   ATP + H+ + Nicotinate D-ribonucleotide <-> Deamino-NAD+ + Diphosphate  (cytosol)
   Genes: EFR55073_1

67. 5'-nucleotidase (CMP), EC 3.1.3.91
   CMP + H2O -> Cytidine + Phosphate  (cytosol)
   Genes: EFR52426_1

68. Cytidine deaminase, EC 3.5.4.5
   Cytidine + H+ + H2O -> Ammonium + Uridine  (cytosol)
   Genes: EFR52147_1

69. ATP:cytidine 5'-phosphotransferase, EC 2.7.1.48
   ATP + Cytidine -> ADP + CMP + H+  (cytosol)
   Genes: EFR54546_1

70. Cytidine kinase (GTP), EC 2.7.1.48
   Cytidine + GTP -> CMP + GDP + H+  (cytosol)
   Genes: EFR54546_1 or EFR55493_1

71. 5'-nucleotidase (AMP), EC 3.1.3.5
   AMP + H2O -> Adenosine + Phosphate  (cytosol)
   Genes: EFR52426_1

72. Adenosine kinase, EC 2.7.1.74
   Adenosine + ATP -> ADP + AMP + H+  (cytosol)
   Genes: EFR51745_1 or EFR55471_1

73. Nucleoside-triphosphatase (GTP), EC 3.6.5.6
   GTP + H2O -> GDP + H+ + Phosphate  (cytosol)
   Genes: EFR51323_1

74. Nucleoside triphosphate pyrophosphorylase (gtp), EC 3.6.1.8
   GTP + H2O -> GMP + H+ + Diphosphate  (cytosol)
   Genes: EFR51683_1

75. Nucleoside triphosphate pyrophosphorylase (atp), EC 3.6.1.8
   ATP + H2O -> AMP + H+ + Diphosphate  (cytosol)
   Genes: EFR51683_1

76. Ribonucleoside-diphosphate reductase (ADP), EC 1.17.4.1
   ADP + Reduced thioredoxin -> DADP + H2O + Oxidized thioredoxin  (cytosol)
   Genes: EFR53544_1 or EFR55196_1 or (EFR52575_1 and EFR52576_1)

77. Deoxyadenylate kinase, EC 2.7.4.3
   ATP + DAMP <-> ADP + DADP  (cytosol)
   Genes: EFR51745_1 or EFR55011_1

78. Nucleoside-diphosphate kinase (ATP:dADP), EC 2.7.4.6
   ATP + DADP <-> ADP + DATP  (cytosol)
   Genes: EFR55310_1

79. DATP amine hydrolysis (spontaneous)
   DATP + H+ + H2O -> DITP + Ammonium  (cytosol)
   Genes: none (spontaneous)

80. Nucleoside triphosphate pyrophosphorylase (ditp), EC 3.6.1.66
   DITP + H2O -> DIMP + H+ + Diphosphate  (cytosol)
   Genes: EFR51683_1 or EFR55936_1

81. 5'-nucleotidase (dIMP)
   DIMP + H2O -> Deoxyinosine + Phosphate  (cytosol)

82. Nucleoside triphosphate pyrophosphorylase (datp), EC 3.6.1.19
   DATP + H2O -> DAMP + H+ + Diphosphate  (cytosol)
   Genes: EFR51683_1

83. 5'-nucleotidase (dAMP), EC 3.1.3.89
   DAMP + H2O -> Deoxyadenosine + Phosphate  (cytosol)
   Genes: EFR52426_1

84. Ribonucleoside-diphosphate reductase (GDP), EC 1.17.4.1
   GDP + Reduced thioredoxin -> DGDP + H2O + Oxidized thioredoxin  (cytosol)
   Genes: EFR53544_1 or EFR55196_1 or (EFR52575_1 and EFR52576_1)

85. Deoxyguanylate kinase (dGMP:ATP), EC 2.7.4.8
   ATP + DGMP <-> ADP + DGDP  (cytosol)
   Genes: EFR55072_1

86. Nucleoside-diphosphate kinase (ATP:dGDP), EC 2.7.4.6
   ATP + DGDP <-> ADP + DGTP  (cytosol)
   Genes: EFR55310_1

87. Nucleoside triphosphate pyrophosphorylase (dgtp), EC 3.6.1.19
   DGTP + H2O -> DGMP + H+ + Diphosphate  (cytosol)
   Genes: EFR51683_1

88. 5'-nucleotidase (dGMP), EC 3.1.3.89
   DGMP + H2O -> Deoxyguanosine + Phosphate  (cytosol)
   Genes: EFR52426_1

89. Nucleoside triphosphate tripolyhydrolase, EC 3.1.5.1
   DGTP + H2O -> Deoxyguanosine + Inorganic triphosphate  (cytosol)
   Genes: EFR53994_1

90. Ribonucleoside-diphosphate reductase (UDP), EC 1.17.4.1
   Reduced thioredoxin + UDP -> DUDP + H2O + Oxidized thioredoxin  (cytosol)
   Genes: EFR53544_1 or EFR55196_1 or (EFR52575_1 and EFR52576_1)

91. Ribonucleoside triphosphate reductase  ATP, EC 1.17.4.2
   ATP + Reduced thioredoxin -> DATP + H2O + Oxidized thioredoxin  (cytosol)
   Genes: EFR53502_1 or EFR55057_1

92. Ribonucleoside-triphosphate reductase (ATP) (flavodoxin)
   ATP + Flavodoxin (reduced) - obsolete -> DATP + H2O + Flavodoxin (oxidized) - obsolete  (cytosol)
   Genes: EFR53540_1 and EFR55057_1

93. Ribonucleoside-triphosphate reductase (ATP) (flavodoxin)
   ATP + 2 Flavodoxin reduced + 2 H+ -> DATP + 2 Flavodoxin semi oxidized + H2O  (cytosol)
   Genes: EFR53540_1 and EFR55057_1

94. Ribonucleoside triphosphate reductase  GTP, EC 1.17.4.2
   GTP + Reduced thioredoxin -> DGTP + H2O + Oxidized thioredoxin  (cytosol)
   Genes: EFR53502_1 or EFR55057_1

95. Ribonucleoside-triphosphate reductase (GTP) (flavodoxin)
   GTP + Flavodoxin (reduced) - obsolete -> DGTP + H2O + Flavodoxin (oxidized) - obsolete  (cytosol)
   Genes: EFR53540_1 and EFR55057_1

96. Ribonucleoside-triphosphate reductase (GTP) (flavodoxin)
   2 Flavodoxin reduced + GTP + 2 H+ -> DGTP + 2 Flavodoxin semi oxidized + H2O  (cytosol)
   Genes: EFR53540_1 and EFR55057_1

Genes: EFR52265_1, EFR51745_1, EFR55072_1, EFR55471_1, EFR54188_1, EFR53272_1, EFR55178_1, EFR52147_1, EFR54546_1, EFR55493_1, EFR55109_1, EFR55011_1, EFR51525_1, EFR53110_1, EFR53533_1, EFR53843_1, EFR56033_1, EFR53613_1, EFR55785_1, EFR55829_1, EFR51683_1, EFR53993_1, EFR52281_1, EFR55310_1, EFR55073_1, EFR52426_1, EFR53609_1, EFR51323_1, EFR55936_1, EFR53994_1, EFR53544_1, EFR55196_1, EFR52575_1, EFR52576_1, EFR53502_1, EFR55057_1, EFR53540_1, EFR55097_1, EFR51330_1, EFR55395_1, EFR52337_1